One subsystem of iYL1228 strain model KP12779, a genome-scale metabolic model of Klebsiella pneumoniae strain KP12779: 18 reactions and 21 genes.

- H+ + 2 Pyruvate => (S)-2-Acetolactate + CO2 in the cytosol. Acetolactate synthase (EC 2.2.1.6), encoded by (ilvN [KPN_04073] and ilvB [KPN_04074]) or (ilvM [KPN_04268] and ilvG [KPN_04267]) or (ilvI [KPN_00082] and ilvH [KPN_00083]).
- (R)-2,3-Dihydroxy-3-methylbutanoate + Nicotinamide adenine dinucleotide phosphate <=> (S)-2-Acetolactate + H+ + Nicotinamide adenine dinucleotide phosphate - reduced in the cytosol. Ketol-acid reductoisomerase (2,3-dihydroxy-3-methylbutanoate) (EC 1.1.1.383, 1.1.1.86), encoded by ilvC [KPN_04273].
- (R)-2,3-Dihydroxy-3-methylbutanoate => 3-Methyl-2-oxobutanoate + H2O in the cytosol. Dihydroxy-acid dehydratase (2,3-dihydroxy-3-methylbutanoate) (EC 4.2.1.9), encoded by ilvD [KPN_04270].
- 3-Methyl-2-oxobutanoate + Acetyl-CoA + H2O => 3-Carboxy-3-hydroxy-4-methylpentanoate + Coenzyme A + H+ in the cytosol. 2-isopropylmalate synthase (EC 2.3.3.13), encoded by leuA [KPN_00080] or KPN_03016.
- 2-Isopropylmaleate + H2O <=> 3-Carboxy-3-hydroxy-4-methylpentanoate in the cytosol. 2-isopropylmalate hydratase (EC 4.2.1.33), encoded by leuC [KPN_00078] and leuD [KPN_00077].
- 2-Oxoglutarate + L-Valine <=> 3-Methyl-2-oxobutanoate + L-Glutamate in the cytosol. Valine transaminase (EC 2.6.1.42, 2.6.1.6), encoded by ilvE [KPN_04269].
- 2-Oxoglutarate + L-Isoleucine <=> (S)-3-Methyl-2-oxopentanoate + L-Glutamate in the cytosol. Isoleucine transaminase (EC 2.6.1.42), encoded by ilvE [KPN_04269].
- 4-Methyl-2-oxopentanoate + L-Glutamate => 2-Oxoglutarate + L-Leucine in the cytosol. Leucine transaminase (irreversible) (EC 2.6.1.42, 2.6.1.6, 2.6.1.67), encoded by KPN_01365 or tyrB [KPN_04441] or ilvE [KPN_04269].
- 3-Carboxy-2-hydroxy-4-methylpentanoate + Nicotinamide adenine dinucleotide => 3-Carboxy-4-methyl-2-oxopentanoate + H+ + Nicotinamide adenine dinucleotide - reduced in the cytosol. 3-isopropylmalate dehydrogenase (EC 1.1.1.85), encoded by leuB [KPN_00079].
- 3-Carboxy-4-methyl-2-oxopentanoate + H+ => 4-Methyl-2-oxopentanoate + CO2 in the cytosol. 2-Oxo-4-methyl-3-carboxypentanoate decarboxylation (EC 1.1.1.85), encoded by leuB [KPN_00079].
- 3-Carboxy-2-hydroxy-4-methylpentanoate <=> 2-Isopropylmaleate + H2O in the cytosol. 3-isopropylmalate dehydratase (EC 4.2.1.33), encoded by leuC [KPN_00078] and leuD [KPN_00077].
- L-Threonine => 2-Oxobutanoate + Ammonium in the cytosol. L-threonine deaminase (EC 4.3.1.19), encoded by tdcB [KPN_02295] or sdaB [KPN_03140] or ilvA [KPN_04271] or sdaA [KPN_02330].
- 2-Oxobutanoate + H+ + Pyruvate => (S)-2-Aceto-2-hydroxybutanoate + CO2 in the cytosol. 2-aceto-2-hydroxybutanoate synthase (EC 2.2.1.6), encoded by (ilvI [KPN_00082] and ilvH [KPN_00083]) or (ilvN [KPN_04073] and ilvB [KPN_04074]).
- (S)-2-Aceto-2-hydroxybutanoate + H+ + Nicotinamide adenine dinucleotide phosphate - reduced <=> (R)-2,3-Dihydroxy-3-methylpentanoate + Nicotinamide adenine dinucleotide phosphate in the cytosol. Ketol-acid reductoisomerase (2-Acetolactate) (EC 1.1.1.86), encoded by ilvC [KPN_04273].
- (R)-2,3-Dihydroxy-3-methylpentanoate => (S)-3-Methyl-2-oxopentanoate + H2O in the cytosol. Dihydroxy-acid dehydratase (2,3-dihydroxy-3-methylpentanoate) (EC 4.2.1.9), encoded by ilvD [KPN_04270].
- 2-Oxobutanoate + Hydroxy ethyl Thiamin diphosphate => (S)-2-Aceto-2-hydroxybutanoate + Thiamine diphosphate in the cytosol. Isoleucine biosynthesi step i, encoded by (ilvG [KPN_04267] and ilvM [KPN_04268]) or (ilvI [KPN_00082] and ilvH [KPN_00083]) or (ilvN [KPN_04073] and ilvB [KPN_04074]).
- H+ + Pyruvate + Thiamine diphosphate => CO2 + Hydroxy ethyl Thiamin diphosphate in the cytosol. Acetolactate synthase (EC 2.2.1.6), no gene assigned.
- 2-Hydroxy-3-oxopropanoate + H+ + Nicotinamide adenine dinucleotide - reduced <=> (R)-Glycerate + Nicotinamide adenine dinucleotide in the cytosol. Tartronate semialdehyde reductase (EC 1.1.1, 1.1.1.60), encoded by garR [KPN_03537].

Subsystem: Valine, Leucine, and Isoleucine Metabolism